Tryptophan metabolism in an organism or community that the file does not name
Subsystem of SRR9220659.asm1 (Gibbons-Lab/2021_microbiome_course_data), a genome-scale metabolic model of an organism or community that the file does not name. It holds 3 reactions and 9 genes.
The model file names no subsystems; reactions are grouped by the subsystem or pathway that their identifiers have in BiGG, VMH, KEGG or MetaCyc, so a group may be only a fragment of its pathway.

1. Aldehyde dehydrogenase (indole-3-acetaldehyde, NAD) (ALDD20x), EC 1.2.1.3
   H2O + Indole 3 acetaldehyde + NAD+ => 2 H+ + Indole 3 acetate + NADH  (cytosol)
   Genes: k141_193_135 or k141_25_50 or k141_78_44 or k141_87_196
   Rhea 30867, 30868; KEGG R02678; MetaNetX MNXR95744

2. ODH2E
   2 Oxoadipate + CoA + NAD+ => CO2 + Glutaryl-CoA mitochondria + NADH  (cytosol)
   Genes: k141_98_27

3. Tryptophan transaminase (TRPTA), EC 2.6.1.27
   2-Oxoglutarate + L-Tryptophan <=> L-Glutamate + Indolepyruvate  (cytosol)
   Genes: k141_133_48 or k141_155_18 or k141_155_93 or k141_98_132
   Rhea 14093, 14094; KEGG R00684; MetaNetX MNXR104947